One subsystem of Path2Models BMID000000142654, a genome-scale metabolic model of Wolbachia endosymbiont of Drosophila simulans wNo: 10 reactions and 5 genes.
The model assigns no subsystems; reactions are grouped by the KEGG pathway of their KEGG reaction, so a group may be only a fragment of its pathway. Arrows are two-way because the pipeline did not curate directions.

1. Biotinyl-5'-AMP:apo-[carboxylase] ligase (AMP-forming), EC 6.3.4.10, 6.3.4.11, 6.3.4.15, 6.3.4.9
   H(+) + AMP + Holo-[carboxylase] <=> biotinyl-5'-AMP + Apo-[carboxylase]  (intracellular)
   Genes: wNo_06940

2. biotin:CoA ligase (AMP-forming), EC 6.2.1.11, 6.3.4.10, 6.3.4.11, 6.3.4.15, 6.3.4.9
   H(+) + ATP + biotin <=> diphosphate(3-) + biotinyl-5'-AMP  (intracellular)
   Genes: wNo_06940

3. 3-hydroxyglutaryl-[acp]-methyl-ester:NADP+ oxidoreductase, EC 1.1.1.100
   H(+) + NADPH + 3-Ketoglutaryl-[acp] methyl ester <=> NADP(+) + 3-Hydroxyglutaryl-[acp] methyl ester  (intracellular)
   Genes: wNo_08540

4. 3-hydroxyglutaryl-[acp]-methyl-ester hydro-lyase, EC 4.2.1.59
   H2O + Enoylglutaryl-[acp] methyl ester <=> 3-Hydroxyglutaryl-[acp] methyl ester  (intracellular)
   Genes: wNo_07590

5. glutaryl-[acp]-methyl-ester:NADP+ oxidoreductase, EC 1.3.1.10
   H(+) + NADPH + Enoylglutaryl-[acp] methyl ester <=> NADP(+) + Glutaryl-[acp] methyl ester  (intracellular)
   Genes: wNo_00550

6. glutaryl-[acp]-methyl-ester:malonyl-[acyl-carrier protein] C-acyltransferase (decarboxylating), EC 2.3.1.179, 2.3.1.41
   CO(2) + holo-[acyl-carrier protein] + 3-Ketopimeloyl-[acp] methyl ester <=> carboxyacetyl-[acyl-carrier protein] + Glutaryl-[acp] methyl ester  (intracellular)
   Genes: wNo_04200

7. malonyl-[acyl-carrier protein]-methyl-ester:malonyl-[acyl-carrier protein] C-acyltransferase, EC 2.3.1.179, 2.3.1.41
   CO(2) + holo-[acyl-carrier protein] + 3-Ketoglutaryl-[acp] methyl ester <=> carboxyacetyl-[acyl-carrier protein] + Malonyl-[acp] methyl ester  (intracellular)
   Genes: wNo_04200

8. 3-hydroxypimeloyl-[acp]-methyl-ester:NADP+ oxidoreductase, EC 1.1.1.100
   H(+) + NADPH + 3-Ketopimeloyl-[acp] methyl ester <=> NADP(+) + 3-Hydroxypimeloyl-[acp] methyl ester  (intracellular)
   Genes: wNo_08540

9. 3-hydroxypimeloyl-[acp]-methyl-ester hydro-lyase, EC 4.2.1.59
   H2O + Enoylpimeloyl-[acp] methyl ester <=> 3-Hydroxypimeloyl-[acp] methyl ester  (intracellular)
   Genes: wNo_07590

10. pimelyl-[acyl-carrier protein]-methyl-ester:NADP+ oxidoreductase, EC 1.3.1.10
   H(+) + NADPH + Enoylpimeloyl-[acp] methyl ester <=> Pimelyl-[acyl-carrier protein] methyl ester + NADP(+)  (intracellular)
   Genes: wNo_00550

Genes: wNo_06940, wNo_08540, wNo_07590, wNo_00550, wNo_04200

Subsystem: Biotin metabolism